One subsystem of AGORA2 Staphylococcus aureus subsp aureus CIG1214, a genome-scale metabolic model of Staphylococcus aureus subsp aureus CIG1214, version 2.01: 7 reactions and 9 genes.

1. Formate Dehydrogenase, EC 1.2.1.2
   Formate + Nicotinamide adenine dinucleotide -> Carbon dioxide + Nicotinamide adenine dinucleotide - reduced  (cytosol)
   Genes: DH44_RS04470 or DH44_RS07465 or DH44_RS04315
   Rhea 15988; KEGG R00519; MetaNetX MNXR99475

2. Glycoaldehyde:CO2 ligase, EC 4.1.1.40
   Carbon dioxide + glycolaldehyde -> proton + 3-hydroxypyruvate  (cytosol)
   MetaNetX MNXR3013

3. glu-L[c]:ferredoxin oxidoreductase (transaminating), EC 1.4.7.1
   Oxidized ferredoxin + 2 L-glutamate <-> 2-Oxoglutarate + Reduced ferredoxin + L-glutamine  (cytosol)
   Genes: DH44_RS05310
   MetaNetX MNXR35431

4. Glyoxylate Oxidase
   glyoxylate + Water + Nicotinamide adenine dinucleotide -> 2 proton + Nicotinamide adenine dinucleotide - reduced + oxalate(2-)  (cytosol)
   Genes: DH44_RS17995 or DH44_RS12225
   MetaNetX MNXR100304

5. Glycolate dehydrogenase (NAD), EC 1.1.1.26
   glyoxylate + proton + Nicotinamide adenine dinucleotide - reduced -> glycolate + Nicotinamide adenine dinucleotide  (cytosol)
   Genes: (DH44_RS04445 or DH44_RS18865) and (DH44_RS18865 or DH44_RS04445)
   MetaNetX MNXR2759

6. Glycolate Dehydrogenase (NADP), EC 1.1.1.79
   glyoxylate + proton + Nicotinamide adenine dinucleotide phosphate - reduced -> glycolate + Nicotinamide adenine dinucleotide phosphate  (cytosol)
   Genes: (DH44_RS18865 or DH44_RS04445) and (DH44_RS04445 or DH44_RS18865)
   Rhea 10995; KEGG R00465; MetaNetX MNXR100332

7. Phosphoglycolate Phosphatase, EC 3.1.3.18
   2-phosphonatoglycolate(3-) + Water -> glycolate + hydrogenphosphate  (cytosol)
   Genes: DH44_RS04525
   MetaNetX MNXR4193

Genes: DH44_RS04470, DH44_RS07465, DH44_RS04315, DH44_RS05310, DH44_RS17995, DH44_RS12225, DH44_RS04445, DH44_RS18865, DH44_RS04525

Subsystem: Glyoxylate and dicarboxylate metabolism